A KEGG organism pathway
Organism: Brevibacillus sp. HD3.3A (Prokaryotes > Bacteria > Bacilli > Brevibacillus)
The steps and any description are KEGG's general ones. This genome's genes are matched to them by orthology.
Only part of this genome's gene assignments is listed here.

Reaction sequence 1 (genes listed for only part of it)
1. Pyruvate => (S)-2-Acetolactate. (S)-2-Acetolactate + CO2 <=> 2 Pyruvate (R00226, EC 2.2.1.6). Catalysed by acetolactate synthase I/II/III large subunit: ilvB (HP435_08190); acetolactate synthase I/III small subunit: ilvN (HP435_08195).
2. (S)-2-Acetolactate <=> 3-Hydroxy-3-methyl-2-oxobutanoic acid (R05071, EC 1.1.1.86). Catalysed by ketol-acid reductoisomerase: ilvC (HP435_08200).
3. 3-Hydroxy-3-methyl-2-oxobutanoic acid <=> (R)-2,3-Dihydroxy-3-methylbutanoate. (R)-2,3-Dihydroxy-3-methylbutanoate + NADP+ <=> 3-Hydroxy-3-methyl-2-oxobutanoic acid + NADPH + H+ (R04440, EC 1.1.1.86). Catalysed by ketol-acid reductoisomerase: ilvC.
* Alternative to steps 2-3: (S)-2-Acetolactate => (R)-2,3-Dihydroxy-3-methylbutanoate. (R)-2,3-Dihydroxy-3-methylbutanoate + NADP+ <=> (S)-2-Acetolactate + NADPH + H+ (R04439, EC 1.1.1.86). Catalysed by ketol-acid reductoisomerase: ilvC.
4. (R)-2,3-Dihydroxy-3-methylbutanoate => 3-Methyl-2-oxobutanoic acid. (R)-2,3-Dihydroxy-3-methylbutanoate <=> 3-Methyl-2-oxobutanoic acid + H2O (R04441, EC 4.2.1.9). Catalysed by dihydroxy-acid dehydratase: ilvD (HP435_20650).
5. 3-Methyl-2-oxobutanoic acid => L-Valine. Reaction R01214.
6. New starting compound: 2-Oxobutanoate => (S)-2-Aceto-2-hydroxybutanoate. Pyruvate + 2-Oxobutanoate <=> (S)-2-Aceto-2-hydroxybutanoate + CO2 (R08648, EC 2.2.1.6). Catalysed by acetolactate synthase I/II/III large subunit: ilvB; acetolactate synthase I/III small subunit: ilvN.
7. (S)-2-Aceto-2-hydroxybutanoate <=> (R)-3-Hydroxy-3-methyl-2-oxopentanoate (R05069, EC 1.1.1.86). Catalysed by ketol-acid reductoisomerase: ilvC.
8. (R)-3-Hydroxy-3-methyl-2-oxopentanoate <=> (R)-2,3-Dihydroxy-3-methylpentanoate. (R)-2,3-Dihydroxy-3-methylpentanoate + NADP+ <=> (R)-3-Hydroxy-3-methyl-2-oxopentanoate + NADPH + H+ (R05068, EC 1.1.1.86). Catalysed by ketol-acid reductoisomerase: ilvC.
9. (R)-2,3-Dihydroxy-3-methylpentanoate => (S)-3-Methyl-2-oxopentanoic acid. (R)-2,3-Dihydroxy-3-methylpentanoate <=> (S)-3-Methyl-2-oxopentanoic acid + H2O (R05070, EC 4.2.1.9). Catalysed by dihydroxy-acid dehydratase: ilvD.
10. (S)-3-Methyl-2-oxopentanoic acid => L-Isoleucine. Reaction R02199.

Reaction sequence 2
1. 3-Methyl-2-oxobutanoic acid + Acetyl-CoA => alpha-Isopropylmalate. alpha-Isopropylmalate + CoA <=> Acetyl-CoA + 3-Methyl-2-oxobutanoic acid + H2O (R01213, EC 2.3.3.13). Catalysed by 2-isopropylmalate synthase: cimA (HP435_21075).
2. alpha-Isopropylmalate <=> (2R,3S)-3-Isopropylmalate. alpha-Isopropylmalate <=> 2-Isopropylmaleate + H2O (R03968, EC 4.2.1.33). Catalysed by 3-isopropylmalate/(R)-2-methylmalate dehydratase large subunit: leuC (HP435_13115); 3-isopropylmalate/(R)-2-methylmalate dehydratase small subunit: leuD (HP435_13110). Then: (2R,3S)-3-Isopropylmalate <=> 2-Isopropylmaleate + H2O (R04001, EC 4.2.1.33). Catalysed by 3-isopropylmalate/(R)-2-methylmalate dehydratase large subunit: leuC; 3-isopropylmalate/(R)-2-methylmalate dehydratase small subunit: leuD.
3. (2R,3S)-3-Isopropylmalate => 4-Methyl-2-oxopentanoate. (2R,3S)-3-Isopropylmalate + NAD+ <=> (2S)-2-Isopropyl-3-oxosuccinate + NADH + H+ (R04426, EC 1.1.1.85). Catalysed by 3-isopropylmalate dehydrogenase: leuB (HP435_08210). Then: 4-Methyl-2-oxopentanoate + CO2 <=> (2S)-2-Isopropyl-3-oxosuccinate (R01652). Non-enzymatic.

Reaction sequence 3 (genes listed for only part of it)
1. Pyruvate => (R)-2-Methylmalate. Reaction R07399.
2. (R)-2-Methylmalate => 2-Methylmaleate. (R)-2-Methylmalate <=> 2-Methylmaleate + H2O (R03896, EC 4.2.1.35). Catalysed by 3-isopropylmalate/(R)-2-methylmalate dehydratase large subunit: leuC; 3-isopropylmalate/(R)-2-methylmalate dehydratase small subunit: leuD.
3. 2-Methylmaleate => D-erythro-3-Methylmalate. 2-Methylmaleate + H2O <=> D-erythro-3-Methylmalate (R03898, EC 4.2.1.35). Catalysed by 3-isopropylmalate/(R)-2-methylmalate dehydratase large subunit: leuC; 3-isopropylmalate/(R)-2-methylmalate dehydratase small subunit: leuD.
4. D-erythro-3-Methylmalate => 2-Oxobutanoate. 2-Oxobutanoate + CO2 + NADH + H+ <=> D-erythro-3-Methylmalate + NAD+ (R00994, EC 1.1.1.85). Catalysed by 3-isopropylmalate dehydrogenase: leuB.

Further reactions
* L-Threonine => 2-Oxobutanoate. L-Threonine <=> 2-Oxobutanoate + Ammonia (R00996, EC 4.3.1.19). Catalysed by threonine dehydratase: ilvA (HP435_05060).

The pathway described above: Valine, leucine and isoleucine biosynthesis - Brevibacillus sp. HD3.3A
KEGG pathway breh00290
Class: Metabolism > Amino acid metabolism

Modules complete in this genome
* Valine/isoleucine biosynthesis, pyruvate => valine / 2-oxobutanoate => isoleucine (M00019)
* Isoleucine biosynthesis, threonine => 2-oxobutanoate => isoleucine (M00570)
* Leucine biosynthesis, 2-oxoisovalerate => 2-oxoisocaproate (M00432)
